Pathway: Biosynthesis of nucleotide sugars - Flaviflexus salsibiostraticola
KEGG pathway fsl01250
Organism: Flaviflexus salsibiostraticola (Prokaryotes > Bacteria > Actinomycetota > Flaviflexus)
The steps and any description are KEGG's general ones. This genome's genes are matched to them by orthology.
Class: Pathway map

UDP-MurNAc biosynthesis, Fru-6P => UDP-MurNAc (module M00995, complete in this genome):
(1) D-Fructose 6-phosphate => D-Glucosamine 6-phosphate. L-Glutamine + D-Fructose 6-phosphate <=> L-Glutamate + D-Glucosamine 6-phosphate (R00768, EC 2.6.1.16). Catalysed by glutamine---fructose-6-phosphate transaminase (isomerizing): glmS (EJO69_00015).
(2) D-Glucosamine 6-phosphate => alpha-D-Glucosamine 1-phosphate. alpha-D-Glucosamine 1-phosphate <=> D-Glucosamine 6-phosphate (R02060, EC 5.4.2.10). Catalysed by phosphoglucosamine mutase: EJO69_12205.
(3) alpha-D-Glucosamine 1-phosphate => N-Acetyl-alpha-D-glucosamine 1-phosphate. Acetyl-CoA + alpha-D-Glucosamine 1-phosphate <=> CoA + N-Acetyl-alpha-D-glucosamine 1-phosphate (R05332, EC 2.3.1.157). Catalysed by bifunctional UDP-N-acetylglucosamine pyrophosphorylase / glucosamine-1-phosphate N-acetyltransferase: EJO69_10470.
(4) N-Acetyl-alpha-D-glucosamine 1-phosphate => UDP-N-acetyl-alpha-D-glucosamine. UTP + N-Acetyl-alpha-D-glucosamine 1-phosphate <=> Diphosphate + UDP-N-acetyl-alpha-D-glucosamine (R00416, EC 2.7.7.23). Catalysed by bifunctional UDP-N-acetylglucosamine pyrophosphorylase / glucosamine-1-phosphate N-acetyltransferase: EJO69_10470.
(5) UDP-N-acetyl-alpha-D-glucosamine => UDP-N-acetyl-3-(1-carboxyvinyl)-D-glucosamine. Phosphoenolpyruvate + UDP-N-acetyl-alpha-D-glucosamine <=> UDP-N-acetyl-3-(1-carboxyvinyl)-D-glucosamine + Orthophosphate (R00660, EC 2.5.1.7). Catalysed by UDP-N-acetylglucosamine 1-carboxyvinyltransferase: murA (EJO69_04155).
(6) UDP-N-acetyl-3-(1-carboxyvinyl)-D-glucosamine => UDP-N-acetylmuramate. UDP-N-acetylmuramate + NAD+ <=> UDP-N-acetyl-3-(1-carboxyvinyl)-D-glucosamine + NADH + H+ (R03191, EC 1.3.1.98). Catalysed by UDP-N-acetylmuramate dehydrogenase: EJO69_11745. Alternatively: UDP-N-acetylmuramate + NADP+ <=> UDP-N-acetyl-3-(1-carboxyvinyl)-D-glucosamine + NADPH + H+ (R03192, EC 1.3.1.98). Catalysed by UDP-N-acetylmuramate dehydrogenase: EJO69_11745.

UDP-Glc biosynthesis, Glc => UDP-Glc (module M00549, complete in this genome):
(1) alpha-D-Glucose => alpha-D-Glucose 6-phosphate. ATP + alpha-D-Glucose <=> ADP + alpha-D-Glucose 6-phosphate (R01786, EC 2.7.1.2). Catalysed by glucokinase: EJO69_07615. Alternatively: Polyphosphate + alpha-D-Glucose <=> Polyphosphate + alpha-D-Glucose 6-phosphate (R02189, EC 2.7.1.63). Catalysed by polyphosphate glucokinase: EJO69_01070, EJO69_12185.
(2) alpha-D-Glucose 6-phosphate => D-Glucose 1-phosphate. D-Glucose 1-phosphate <=> alpha-D-Glucose 6-phosphate (R00959, EC 5.4.2.2). Catalysed by phosphoglucomutase: EJO69_07895.
(3) D-Glucose 1-phosphate => UDP-glucose. UTP + D-Glucose 1-phosphate <=> Diphosphate + UDP-glucose (R00289, EC 2.7.7.9). Catalysed by UTP--glucose-1-phosphate uridylyltransferase: EJO69_01575.

dTDP-L-Rha biosynthesis, Glc-1P => dTDP-L-Rha (module M00793, complete in this genome):
(1) D-Glucose 1-phosphate => dTDP-glucose. dTTP + D-Glucose 1-phosphate <=> Diphosphate + dTDP-glucose (R02328, EC 2.7.7.24). Catalysed by glucose-1-phosphate thymidylyltransferase: rfbA (EJO69_11570).
(2) dTDP-glucose => dTDP-4-oxo-6-deoxy-D-glucose. dTDP-glucose <=> dTDP-4-oxo-6-deoxy-D-glucose + H2O (R06513, EC 4.2.1.46). Catalysed by dTDP-glucose 4,6-dehydratase: rfbB (EJO69_11355).
(3) dTDP-4-oxo-6-deoxy-D-glucose <=> dTDP-4-dehydro-beta-L-rhamnose (R06514, EC 5.1.3.13). Catalysed by dTDP-4-dehydrorhamnose 3,5-epimerase: EJO69_11560; dTDP-4-dehydrorhamnose 3,5-epimerase/reductase: EJO69_02195.
(4) dTDP-4-dehydro-beta-L-rhamnose => dTDP-L-rhamnose. dTDP-L-rhamnose + NADP+ <=> dTDP-4-dehydro-beta-L-rhamnose + NADPH + H+ (R02777, EC 1.1.1.133). Catalysed by dTDP-4-dehydrorhamnose reductase: rfbD (EJO69_11565); dTDP-4-dehydrorhamnose 3,5-epimerase/reductase: EJO69_02195.

GDP-Man biosynthesis, Fru-6P => GDP-Man (module M01000, complete in this genome):
(1) D-Fructose 6-phosphate <=> D-Mannose 6-phosphate. D-Mannose 6-phosphate <=> D-Fructose 6-phosphate (R00772, EC 5.3.1.8). Catalysed by mannose-6-phosphate isomerase: manA (EJO69_09630).
(2) D-Mannose 6-phosphate <=> D-Mannose 1-phosphate (R01818, EC 5.4.2.8). Catalysed by phosphomannomutase: EJO69_04545.
(3) D-Mannose 1-phosphate => GDP-mannose. GTP + D-Mannose 1-phosphate <=> Diphosphate + GDP-mannose (R00885, EC 2.7.7.13). Catalysed by mannose-1-phosphate guanylyltransferase: EJO69_04585.

UDP-GalNAcA biosynthesis, UDP-GlcNAc => UDP-GalNAcA (module M01036, partly present):
(1) UDP-N-acetyl-alpha-D-glucosamine => UDP-N-acetyl-2-amino-2-deoxy-D-glucuronate. UDP-N-acetyl-alpha-D-glucosamine + 2 NAD+ + H2O <=> UDP-N-acetyl-2-amino-2-deoxy-D-glucuronate + 2 NADH + 2 H+ (R00421, EC 1.1.1.136). Catalysed by UDP-N-acetyl-D-glucosamine/UDP-N-acetyl-D-galactosamine dehydrogenase: EJO69_02115.
(2) UDP-N-acetyl-2-amino-2-deoxy-D-glucuronate <=> UDP-N-acetyl-D-galactosaminuronic acid. Reaction R08706. No gene is listed for this step.
(3) From the substrate of step 1: UDP-N-acetyl-alpha-D-glucosamine <=> UDP-N-acetyl-D-galactosamine. Reaction R00418. No gene is listed for this step.
(4) UDP-N-acetyl-D-galactosamine => UDP-N-acetyl-D-galactosaminuronic acid. UDP-N-acetyl-D-galactosamine + 2 NAD+ + H2O <=> UDP-N-acetyl-D-galactosaminuronic acid + 2 NADH + 2 H+ (R06894, EC 1.1.1.-). Catalysed by UDP-N-acetyl-D-glucosamine/UDP-N-acetyl-D-galactosamine dehydrogenase: EJO69_02115.

Further reactions:
UDP-2-acetamido-3-amino-2,3-dideoxy-alpha-D-glucuronate => UDP-2,3-diacetamido-2,3-dideoxy-alpha-D-glucuronate. Acetyl-CoA + UDP-2-acetamido-3-amino-2,3-dideoxy-alpha-D-glucuronate <=> CoA + UDP-2,3-diacetamido-2,3-dideoxy-alpha-D-glucuronate (R10100, EC 2.3.1.201). Catalysed by UDP-2-acetamido-3-amino-2,3-dideoxy-glucuronate N-acetyltransferase: EJO69_00875, EJO69_11385.
UDP-glucose => UDP-glucuronate. UDP-glucose + H2O + 2 NAD+ <=> UDP-glucuronate + 2 NADH + 2 H+ (R00286, EC 1.1.1.22). Catalysed by UDPglucose 6-dehydrogenase: EJO69_11360.
UDP-N-acetyl-alpha-D-glucosamine <=> UDP-N-acetyl-D-mannosamine (R00420, EC 5.1.3.14). Catalysed by UDP-N-acetylglucosamine 2-epimerase (non-hydrolysing): EJO69_11420.
UDP-glucose <=> UDP-alpha-D-galactose (R00291, EC 5.1.3.2). Catalysed by UDP-glucose 4-epimerase: EJO69_02110, EJO69_09970, galE (EJO69_11445), EJO69_11520.
D-Glucose 1-phosphate => ADP-glucose. ATP + D-Glucose 1-phosphate <=> Diphosphate + ADP-glucose (R00948, EC 2.7.7.27). Catalysed by glucose-1-phosphate adenylyltransferase: glgC (EJO69_01500), EJO69_04810.
alpha-D-Glucose 6-phosphate <=> D-Fructose 6-phosphate (R13199, EC 5.3.1.9). Catalysed by glucose-6-phosphate isomerase: EJO69_04625.
D-Fructose => D-Fructose 6-phosphate. ATP + D-Fructose <=> ADP + D-Fructose 6-phosphate (R00760, EC 2.7.1.4). Catalysed by fructokinase: EJO69_09370, EJO69_10660.

Modules complete in this genome:
UDP-Glc biosynthesis, Glc => UDP-Glc (M00549)
dTDP-L-Rha biosynthesis, Glc-1P => dTDP-L-Rha (M00793)
UDP-GlcNAc biosynthesis, prokaryotes, Fru-6P => UDP-GlcNAc (M00909)
UDP-MurNAc biosynthesis, Fru-6P => UDP-MurNAc (M00995)
GDP-Man biosynthesis, Fru-6P => GDP-Man (M01000)
